beta-Alanine metabolism in Novosphingobium aromaticivorans (strain DSM 12444)
Subsystem of Path2Models BMID000000140503, a genome-scale metabolic model of Novosphingobium aromaticivorans (strain DSM 12444). It holds 9 reactions and 16 genes.
The model assigns no subsystems; reactions are grouped by the KEGG pathway of their KEGG reaction, so a group may be only a fragment of its pathway. Arrows are two-way because the pipeline did not curate directions.

1. 4-aminobutanal:NAD+ 1-oxidoreductase (MNXR337_i), EC 1.2.1.-, 1.2.1.19, 1.2.1.3
   H2O + 4-ammoniobutanal + NAD(+) ⇌ 2 H(+) + NADH(2-) + 4-aminobutanoate  (intracellular)
   Genes: Saro_1104 or Saro_1197 or Saro_2503 or Saro_2869

2. 3-Oxopropanoate:NAD+ oxidoreductase (decarboxylating, CoA-acetylating) (MNXR3607_i), EC 1.2.1.-, 1.2.1.18, 1.2.1.27
   CoA + 3-oxopropanoate + NAD(+) ⇌ NADH(2-) + CO(2) + acetyl-CoA(4-)  (intracellular)
   Genes: Saro_0855

3. 3-Oxopropanoate:NADP+ oxidoreductase (decarboxylating, CoA-acetylating) (MNXR5704_i), EC 1.2.1.-, 1.2.1.18
   CO(2) + acetyl-CoA(4-) + NADPH ⇌ CoA + 3-oxopropanoate + NADP(+)  (intracellular)
   Genes: Saro_0855

4. beta-alanine:2-oxoglutarate aminotransferase (MNXR32735_i), EC 2.6.1.19, 2.6.1.55
   3-oxopropanoate + L-glutamate ⇌ beta-alanine zwitterion + 2-oxoglutarate  (intracellular)
   Genes: Saro_2602 or MetaCyc_GHBU_2648_MONOMER

5. (R)-Pantoate:beta-alanine ligase (AMP-forming) (MNXR4088_i), EC 6.3.2.1
   H(+) + diphosphate(3-) + AMP + (R)-pantothenate ⇌ beta-alanine zwitterion + ATP + (R)-pantoate  (intracellular)
   Genes: Saro_3319 or MetaCyc_GHBU_3392_MONOMER

6. 3-aminopropanal:NAD+ oxidoreductase (MNXR938_i), EC 1.2.1.-, 1.2.1.19, 1.2.1.3, 1.2.1.5, 1.2.1.8
   H2O + 3-ammoniopropanal + NAD(+) ⇌ 2 H(+) + NADH(2-) + beta-alanine zwitterion  (intracellular)
   Genes: Saro_1104 or Saro_1197 or Saro_2503 or Saro_2869

7. L-Alanine:3-oxopropanoate aminotransferase (MNXR738_i), EC 2.6.1.18
   3-oxopropanoate + L-alanine zwitterion ⇌ beta-alanine zwitterion + pyruvate  (intracellular)
   Genes: Saro_2602

8. Propanoyl-CoA:(acceptor) 2,3-oxidoreductase (MNXR55842_i), EC 1.3.8.7, 1.3.99.3
   H(+) + propionyl-CoA(4-) + FAD ⇌ H(+) + FADH2 + acryloyl-CoA(4-)  (intracellular)
   Genes: Saro_1705 or Saro_2511

9. 3-Hydroxypropionyl-CoA hydro-lyase (MNXR4458_i), EC 4.2.1.116, 4.2.1.17
   H2O + acryloyl-CoA(4-) ⇌ 3-hydroxypropanoyl-CoA(4-)  (intracellular)
   Genes: Saro_0859 or Saro_1283 or Saro_1417 or Saro_3753 or Saro_3755